One subsystem of metabat1.59-curated (gzampieri/syntrophy), a genome-scale metabolic model of an organism or community that the file does not name: 13 reactions and 9 genes.
The model file names no subsystems; reactions are grouped by the subsystem or pathway that their identifiers have in BiGG, VMH, KEGG or MetaCyc, so a group may be only a fragment of its pathway.

- ATP + L-Aspartate <-> ADP + 4-Phospho-L-aspartate in the cytosol. ATP:L-aspartate 4-phosphotransferase (EC 2.7.2.4), no gene assigned.
- Phosphate + NADP + L-Aspartate4-semialdehyde <-> H+ + NADPH + 4-Phospho-L-aspartate in the cytosol. L-Aspartate-4-semialdehyde:NADP+ oxidoreductase (phosphorylating) (EC 1.2.1.11), encoded by metabat1_59__contig889_1353.
- H2O + phosphoserine -> Phosphate + L-Serine in the cytosol. O-phospho-L-serine phosphohydrolase (EC 3.1.3.3), encoded by metabat1_59__contig889_543.
- H2O + Glycine + 5-10-Methylenetetrahydrofolate <-> L-Serine + Tetrahydrofolate in the cytosol. 5,10-Methylenetetrahydrofolate:glycine hydroxymethyltransferase (EC 2.1.2.1), encoded by metabat1_59__contig889_800.
- L-Serine + Indoleglycerol phosphate -> H2O + L-Tryptophan + Glyceraldehyde3-phosphate in the cytosol. L-serine hydro-lyase [adding 1-C-(indol-3-yl)glycerol 3-phosphate; L-tryptophan and glyceraldehyde-3-phosphate-forming] (EC 4.2.1.20), encoded by metabat1_59__contig889_515 and (metabat1_59__contig889_516 or metabat1_59__contig889_712).
- Pyruvate + L-Serine <-> L-Alanine + Hydroxypyruvate in the cytosol. L-Serine:pyruvate aminotransferase (EC 2.6.1.51), no gene assigned.
- NAD + Glycerate <-> H+ + NADH + Hydroxypyruvate in the cytosol. D-Glycerate:NAD+ 2-oxidoreductase (EC 1.1.1.26), no gene assigned.
- H2O + O-Phospho-L-homoserine <-> Phosphate + L-Threonine in the cytosol. O-phospho-L-homoserine phosphate-lyase (adding water;L-threonine-forming) (EC 4.2.3.1), encoded by metabat1_59__contig889_32.
- L-Threonine -> NH3 + 2-Oxobutyrate in the cytosol. L-threonine ammonia-lyase (2-oxobutanoate-forming) (EC 4.3.1.19), no gene assigned.
- NAD + 3-Phosphoglycerate <-> H+ + NADH + 3-Phosphonooxypyruvate in the cytosol. 3-Phospho-D-glycerate:NAD+ 2-oxidoreductase (EC 1.1.1.95), encoded by metabat1_59__contig889_1195.
- 2-Oxoglutarate + phosphoserine <-> L-Glutamate + 3-Phosphonooxypyruvate in the cytosol. 3-Phosphoserine:2-oxoglutarate aminotransferase (EC 2.6.1.52), no gene assigned.
- H+ + NADH + L-Aspartate4-semialdehyde -> NAD + L-Homoserine in the cytosol. L-Homoserine:NAD+ oxidoreductase (EC 1.1.1.3), encoded by metabat1_59__contig889_1743.
- H+ + NADPH + L-Aspartate4-semialdehyde -> NADP + L-Homoserine in the cytosol. L-Homoserine:NADP+ oxidoreductase (EC 1.1.1.3), encoded by metabat1_59__contig889_1743.

Genes: metabat1_59__contig889_543, metabat1_59__contig889_800, metabat1_59__contig889_32, metabat1_59__contig889_1195, metabat1_59__contig889_1743, metabat1_59__contig889_1353, metabat1_59__contig889_515, metabat1_59__contig889_516, metabat1_59__contig889_712

Subsystem: Glycine, serine and threonine metabolism